Pathway: Arginine biosynthesis - Spiroplasma mirum ATCC 29335
KEGG pathway smir00220
Organism: Spiroplasma mirum ATCC 29335 (Prokaryotes > Bacteria > Mycoplasmatota > Spiroplasma)
Projected from a reference pathway through KEGG orthologs, so not all of it need apply to this organism.
Class: Metabolism > Amino acid metabolism

[Reactions]
- Carbamoyl phosphate => L-Citrulline. Carbamoyl phosphate + L-Ornithine <=> Orthophosphate + L-Citrulline (R01398, EC 2.1.3.3). Catalysed by ornithine carbamoyltransferase: SMM_0171.
- Ammonia <=> Carbamoyl phosphate. ATP + Ammonia + HCO3- <=> ADP + Carbamoyl phosphate + H2O (R00150, EC 2.7.2.2). Catalysed by carbamate kinase: SMM_0173.
- L-Arginine <=> L-Citrulline. L-Arginine + H2O <=> L-Citrulline + Ammonia (R00552, EC 3.5.3.6). Catalysed by arginine deiminase: SMM_0170.
